Tyrosine metabolism in Achromobacter xylosoxidans
Subsystem of Achromobacter xylosoxidans G1413 (cristalzucsd/Achromobacter_xylosoxidans), a genome-scale metabolic model of Achromobacter xylosoxidans. It holds 4 reactions and 4 genes.
The model file names no subsystems; reactions are grouped by the subsystem or pathway that their identifiers have in BiGG, VMH, KEGG or MetaCyc, so a group may be only a fragment of its pathway.

- 3-(4-Hydroxyphenyl)pyruvate + O2 → CO2 + Homogentisate in the cytoplasm. 4 Hydroxyphenylpyruvateoxygen oxidoreductase (EC 1.13.11.27), encoded by fig|222.441.peg.2.
- O2 + Homogentisate → H+ + 4 Maleylacetoacetate in the cytoplasm. Homogentisateoxygen 1 2 oxidoreductase decyclizing (EC 1.13.11.5), encoded by fig|222.441.peg.1853 or fig|222.441.peg.1853.
- 4 Maleylacetoacetate → 4 Fumarylacetoacetate in the cytoplasm. Maleylacetoacetate isomerase (EC 5.2.1.2), encoded by fig|222.441.peg.6013.
- H2O + 4 Fumarylacetoacetate → H+ + Acetoacetate + Fumarate in the cytoplasm. Fumarylacetoacetase (EC 3.7.1.2), encoded by fig|222.441.peg.1852.